Cardiolipin Biosynthesis CL(a-13:0/14:0/i-16:0/17:0) (SMP0675519)

Organism: Rattus norvegicus
Category: Metabolite Pathway / Metabolic
Propagated by homology from SMP0230792

Description:
Cardiolipin (CL) is an important component of the inner mitochondrial membrane where it constitutes about 20% of the total lipid composition. It is essential for the optimal function of numerous enzymes that are involved in mitochondrial energy metabolism (Wikipedia). Cardiolipin biosynthesis occurs mainly in the mitochondria, but there also exists an alternative synthesis route for CDP-diacylglycerol that takes place in the endoplasmic reticulum. This second route may supplement this pathway. All membrane-localized enzymes are coloured dark green in the image. First, dihydroxyacetone phosphate (or glycerone phosphate) from glycolysis is used by the cytosolic enzyme glycerol-3-phosphate dehydrogenase [NAD(+)] to synthesize sn-glycerol 3-phosphate. Second, the mitochondrial outer membrane enzyme glycerol-3-phosphate acyltransferase esterifies an acyl-group to the sn-1 position of sn-glycerol 3-phosphate to form 1-acyl-sn-glycerol 3-phosphate (lysophosphatidic acid or LPA). Third, the enzyme 1-acyl-sn-glycerol-3-phosphate acyltransferase converts LPA into phosphatidic acid (PA or 1,2-diacyl-sn-glycerol 3-phosphate) by esterifying an acyl-group to the sn-2 position of the glycerol backbone. PA is then transferred to the inner mitochondrial membrane to continue cardiolipin synthesis. Fourth, magnesium-dependent phosphatidate cytidylyltransferase catalyzes the conversion of PA into CDP-diacylglycerol. Fifth, CDP-diacylglycerol--glycerol-3-phosphate 3-phosphatidyltransferase synthesizes phosphatidylglycerophosphate (PGP). Sixth, phosphatidylglycerophosphatase and protein-tyrosine phosphatase dephosphorylates PGP to form phosphatidylglycerol (PG). Last, cardiolipin synthase catalyzes the synthesis of cardiolipin by transferring a phosphatidyl group from a second CDP-diacylglycerol to PG. It requires a divalent metal cation cofactor.

References:
PMID 15057822, PMID 22673903, PMID 15489334, PMID 15632090